Arachidonic acid metabolism in Yersinia pestis bv. Medievalis (strain Harbin 35)
Subsystem of Path2Models BMID000000142777, a genome-scale metabolic model of Yersinia pestis bv. Medievalis (strain Harbin 35). It holds 2 reactions and 1 gene.
The model assigns no subsystems; reactions are grouped by the KEGG pathway of their KEGG reaction, so a group may be only a fragment of its pathway. Arrows are two-way because the pipeline did not curate directions.

1. Glutathione: 15-HPETE oxidoreductase, EC 1.11.1.9
   15(S)-HPETE(1-) + 2 glutathione <=> glutathione disulfide(2-) + H2O + 15(S)-HETE(1-)  (intracellular)
   Genes: YPC_2059

2. Glutathione: 5-HPETE oxidoreductase, EC 1.11.1.9
   2 glutathione + 5(S)-HPTE <=> glutathione disulfide(2-) + H2O + 5-hydroxy-6E,8Z,11Z,14Z-icosatetraenoate  (intracellular)
   Genes: YPC_2059